Bacterial secretion system - Burkholderia cepacia GG4
KEGG pathway bct03070
Organism: Burkholderia cepacia GG4 (Prokaryotes > Bacteria > Betaproteobacteria > Burkholderia)
Derived from the reference map by orthology, which does not show that the pathway is active here.
Class: Environmental Information Processing > Membrane transport

[Genes]
  GEM_0031: type I secretion outer membrane protein, TolC family [K12340]
  GEM_3753: outer membrane efflux protein [K12340]
  GEM_0058: general secretion pathway protein D [K02453]
  GEM_2293: putative secretion type II protein [K02453]
  GEM_0055: general secretion pathway protein c [K02452]
  GEM_0056: general secretion pathway protein F [K02455]
  GEM_2299: type II secretion system protein [K02455]
  GEM_0054: general secretion pathway protein G [K02456]
  GEM_2291: putative GSPG-related protein [K02456]
  GEM_2292: GSPG-like signal peptide protein [K02456]
  GEM_2300: GSPG-related transmembrane protein [K02456]
  GEM_0053: General secretion pathway protein H [K02457]
  GEM_0052: General secretion pathway protein I [K02458]
  GEM_0051: putative general secretion pathway protein J [K02459]
  GEM_0050: General secretion pathway protein K [K02460]
  GEM_0049: general secretion pathway protein L [K02461]
  GEM_0048: General secretion pathway M protein [K02462]
  GEM_0057: general secretory pathway protein E [K02454; EC 7.4.2.8]
  GEM_2298: putative GSPE-related protein [K02454; EC 7.4.2.8]
  GEM_2807: protein-export membrane protein SecD [K03072]
  GEM_2808: SecD/SecF/SecDF export membrane protein [K03074]
  GEM_3187: Preprotein translocase subunit SecE [K03073]
  GEM_1160: preprotein translocase, SecG subunit [K03075]
  GEM_3153: preprotein translocase, SecY subunit [K03076]
  GEM_2806: YajC protein [K03210]
  GEM_0266: 60 kDa inner membrane insertion protein [K03217]
  GEM_2950: preprotein translocase subunit SecA [K03070; EC 7.4.2.8]
  GEM_0630: signal recognition particle-docking protein FtsY [K03110]
  GEM_0585: preprotein translocase subunit SecB [K03071]
  GEM_2929: signal recognition particle subunit FFH/SRP54 (srp54) [K03106; EC 3.6.5.4]
  GEM_3086: twin arginine translocase protein A [K03116]
  GEM_3085: twin-arginine translocation protein, TatB subunit [K03117]
  GEM_3084: Sec-independent protein translocase, TatC subunit [K03118]
  GEM_3619: Lytic transglycosylase catalytic [K03194]
  GEM_2080: rhs element vgr [K11904]
  GEM_2123: ImpA family type VI secretion-associated protein [K11904]
  GEM_3884: ImpA family type VI secretion-associated protein [K11904]
  GEM_4203: Rhs element Vgr protein [K11904]
  GEM_3042: type vi secretion system protein [K11903]
  GEM_3046: type vi secretion system protein [K11906]
  GEM_4217: hypothetical protein [K11906]
  GEM_3034: type VI secretion protein IcmF [K11891]
  GEM_4214: hypothetical protein [K11891]
  GEM_3048: transmembrane protein [K11892]
  GEM_4215: hypothetical protein [K11892]
  GEM_3038: type VI secretion ATPase, ClpV1 family [K11907]
  GEM_4204: putative ATP-dependent Clp protease, ATP-binding subunit ClpB [K11907]
